AGORA2 Clostridium botulinum C str Eklund, a genome-scale metabolic model of Clostridium botulinum C str Eklund: subsystems with one or two reactions

Chlorocyclohexane and chlorobenzene degradation
- 2-Chloro-cis,cis-muconate + H+ ⇌ Hydrochloric Acid + trans-4-Carboxymethylenebut-2-en-4-olide in the cytosol. 2-chloro-2,5-dihydro-5-oxofuran-2-acetate lyase (decyclizing), encoded by WP_003366602.1.
- 2-Chloro-2,5-dihydro-5-oxofuran-2-acetate ⇌ 3-Chloro-cis,cis-muconate + H+ in the cytosol. (2R)-2-chloro-2,5-dihydro-5-oxofuran-2-acetate lyase (ring-opening), encoded by WP_003366602.1.

Toluene degradation
- (Hydroxymethylphenyl)succinyl-CoA + NAD+ ⇌ Benzoylsuccinyl-CoA + H+ + NADH in the cytosol. (3S)-3-Hydroxyacyl-CoA:NAD+ oxidoreductase, encoded by CBC_RS03295 or CBC_RS02465.
- 4-Methylmuconolactone ⇌ 3-Methylmuconolactone in the cytosol. 4-Carboxymethyl-4-methylbut-2-en-1,4-olide methylmutase, encoded by WP_003365651.1.

Aminobenzoate degradation
- 4-hydroxybenzoate + H+ ⇌ CO2 + Phenol in the cytosol. 4 hydroxybenzoate carboxy lyase phenol forming, encoded by WP_003368054.1.
- Dihydrophloroglucinol + H2O ⇌ 3-Hydroxy-5-oxohexanoate + H+ in the cytosol. Dihydrophloroglucinol hydrolase, encoded by CBC_RS02590.

Plant polysaccharide degradation
- Apigenin 7-O-beta-D-glucoside + UDP-apiose ⇌ Apigenin 7-O-[beta-D-apiosyl-(1->2)-beta-D-glucoside] + H+ + UDP in the cytosol. UDP-apiose:apigenin 7-O-beta-D-glucoside 2-O-beta-D-apiofuranosyltransferase, encoded by CBC_RS12970.

Steroid metabolism
- Acetyl-CoA + cortisol ⇌ CoA + Hydrocortisone acetate in the cytosol. Acetyl-CoA:cortisol O-acetyltransferase, encoded by WP_003363660.1.
- 25(S)-trihydroxycoprostanoyl-CoA + NAD+ ⇌ 3a,7a-Dihydroxy-5b-24-oxocholestanoyl-CoA + H+ + NADH in the cytosol. 3alpha,7alpha,24-trihydroxy-5beta-cholestanoyl-CoA oxidoreductase (NAD), encoded by CBC_RS02465 or CBC_RS03295.

Tetrahydrobiopterin metabolism
- H2O + H+ + Sepiapterin ⇌ Ammonium + Xanthopterin-B2 in the cytosol. Sepiapterin aminohydrolase, encoded by WP_003366976.1 or CBC_RS10165.
- GTP + H2O → 7,8-dihydroneopterin 3-triphosphate(4-) + Formate + H+ in the cytosol. GTP Cyclohydrolase I (EC 3.5.4.16), no gene assigned.

Zeatin biosynthesis
- O-Acetyl-L-serine + trans-Zeatin ⇌ Acetate + H+ + Lupinate in the cytosol. O-Acetyl-L-serine acetate-lyase (adding N6-substituted adenine), encoded by WP_003364224.1.

Atrazine degradation
- Biuret + H2O ⇌ Allophanate + Ammonium in the cytosol. biuret amidohydrolase, encoded by WP_003365937.1 or WP_043989281.1 or CBC_RS07070 or CBC_RS06470.
- Biuret + H2O + H+ ⇌ CO2 + Ammonium + Urea in the cytosol. Biuret amidohydrolase, encoded by WP_003365937.1 or WP_043989281.1 or CBC_RS07070 or CBC_RS06470.

C5-branched dibasic acid metabolism
- (3S)-Citryl-CoA ⇌ Acetyl-CoA + H+ + Oxaloacetate in the cytosol. (3S)-citryl-CoA oxaloacetate-lyase (acetyl-CoA-forming), encoded by WP_003366105.1.

Benzoate degradation
- 4-Carboxy-2-hydroxymuconate semialdehyde + H2O ⇌ 4-Carboxy-2-oxo-4-pentenoate + Formate + H+ in the cytosol. 4-Carboxy-2-hydroxymuconate semialdehyde Hydrolase, encoded by CBC_RS02590.

Nucleotide sugar metabolism
- CDP-3,6-dideoxy-D-glucose ⇌ CDP-3,6-dideoxy-D-mannose in the cytosol. CDP-3,6-dideoxy-D-glucose 2-epimerase, encoded by WP_003364587.1 or WP_003367038.1 or CBC_RS02785 or CBC_RS00140 or WP_003363478.1.
- ATP + alpha-D-Ribose 5-phosphate ⇌ ADP + H+ + D-Ribose 1,5-bisphosphate in the cytosol. ATP:D-ribose-5-phosphate 1-phosphotransferase, encoded by CBC_RS02720 or WP_003364589.1 or WP_003366585.1 or CBC_RS08405.

Nicotine degradation
- 2,6-Dihydroxypseudooxynicotine + H2O ⇌ 2,6-Dihydroxypyridine + 4-Methylaminobutyrate + H+ in the cytosol. 2,6-dihydroxypseudooxynicotine hydrolase, encoded by CBC_RS02590.

Squalene and cholesterol synthesis
- Farnesyl diphosphate ⇌ alpha-Farnesene + Diphosphate in the cytosol. (2E,6E)-farnesyl-diphosphate diphosphate-lyase(alpha-farnesene-forming), encoded by CBC_RS02365 or WP_003364510.1.
- Isopentenyl diphosphate ⇌ Dimethylallyl diphosphate in the cytosol. Isopentenyl-Diphosphate D-Isomerase (EC 5.3.3.2), encoded by WP_003366883.1 or CBC_RS09720.

tRNA Charging
- L-Glutamyl-tRNA(Glu) + H+ + NADPH → L-Glutamate 1-semialdehyde + NADP+ + tRNA (Glu) in the cytosol. glutamyl-tRNA reductase (EC 1.2.1.70), encoded by CBC_RS13490 or WP_003368383.1.
- ATP + L-glutamate + tRNA (Glu) → AMP + L-Glutamyl-tRNA(Glu) + Diphosphate in the cytosol. Glutamyl-tRNA synthetase (EC 6.1.1.17), encoded by CBC_RS06645.

Nitrogen metabolism
- H2O + NAD+ + Ammonium ⇌ 2 H+ + Hydroxylamine + NADH in the cytosol. NADH:hydroxylamine oxidoreductase, encoded by CBC_RS09715 or WP_043989385.1 or WP_003364536.1 or CBC_RS02515.

Xylene degradation
- 2-Hydroxy-6-oxo-7-methylocta-2,4-dienoate + H2O ⇌ H+ + Isobutyrate, 2-Methylpropanoate + 2-Oxopent-4-enoate in the cytosol. 2-Hydroxy-6-oxo-7-methylocta-2,4-dienoate acylhydrolase, encoded by CBC_RS02590.
- Acetate + H+ + 2-Oxopent-4-enoate ⇌ 2-Hydroxy-6-oxo-hept-2,4-dienoate + H2O in the cytosol. 2-hydroxymuconic semi-aldehyde (m-xylene), encoded by CBC_RS02590.

Sphingolipid metabolism
- H2O + sphingomyelin betaine → choline phosphate(1-) + N-acylsphingosine + H+ in the cytosol. Sphingomyelin Phosphodiesterase (EC 3.1.4.12), encoded by CBC_RS05570.

Arachidonic acid metabolism
- 5(S)-HPETE(1-) + 2 Reduced glutathione → 5(S)-HETE + Oxidized glutathione + H2O in the cytosol. Glutathione Peroxidase (EC 1.11.1.9), encoded by WP_003365624.1.

Bile acid synthesis
- 3a,7a-Dihydroxy-5b-24-oxocholestanoyl-CoA + CoA → chenodeoxycholoyl coenzyme a + Propanoyl-CoA in the cytosol. Propanoyl Coenzyme A C-Acyltransferase cytosolic, encoded by CBC_RS06110.
- NAD+ + 5beta-cholestane-3alpha,7alpha,26-triol ⇌ H+ + NADH + 3alpha,7alpha-dihydroxy-5beta-cholestan-26-al in the cytosol. Alcohol Dehydrogenase Bile Acid Biosynthesis, encoded by WP_003365376.1 or WP_003363667.1.

N-glycan metabolism
- dolichyl phosphate(2-) + GDP-alpha-D-mannose(2-) → Dolichyl phosphate D-mannose, human liver homolog + GDP in the cytosol. GDPmannose:Dolichyl-Phosphate O-Beta-D-Mannosyltransferase (EC 2.4.1.83), no gene assigned.

Biosynthesis of siderophore group nonribosomal peptides
- H2O + Isochorismate → 2,3-Dihydro-2,3-dihydroxybenzoate + Pyruvate in the cytosol. isochorismatase (EC 3.3.2.1), encoded by WP_003365589.1.
- Isochorismate → Pyruvate + Salicylic acid, o-Hydroxybenzoic acid in the cytosol. Isochorismate pyruvate-lyase (salicylate-forming) (EC 4.1.99.-), encoded by CBC_RS00815 or WP_003363726.1.

Lipopolysaccharide biosynthesis
- CTP + 3-Deoxy-D-manno-2-octulosonate → CMP-3-deoxy-D-manno-octulosonate + Diphosphate in the cytosol. 3-deoxy-manno-octulosonate cytidylyltransferase (EC 2.7.7.38), encoded by WP_003368040.1 or CBC_RS12580.

Histone phosphorylation
- Protein serine ⇌ [Protein]-D-serine in the cytosol. [Protein]-L-serine epimerase, encoded by CBC_RS02195 or WP_003364241.1.
- ATP + Protein histidine → ADP + H+ + Protein N-pros-phosphohistidine in the cytosol. ATP:protein-L-histidine N(pi)-phosphotransferase, encoded by CBC_RS13745 or WP_003368497.1.

Limonene and pinene degradation
- cis-2-Methyl-5-isopropylhexa-2,5-dienal + H2O + NAD+ ⇌ cis-2-Methyl-5-isopropylhexa-2,5-dienoic acid + 2 H+ + NADH in the cytosol. cis-2-Methyl-5-isopropylhexa-2,5-dienal dehydrogenase, encoded by WP_003368227.1 or CBC_RS13060.
- H2O + NAD+ + trans-2-Methyl-5-isopropylhexa-2,5-dienal ⇌ 2 H+ + NADH + trans-2-Methyl-5-isopropylhexa-2,5-dienoic acid in the cytosol. trans-2-Methyl-5-isopropylhexa-2,5-dienal dehydrogenase, encoded by WP_003368227.1 or CBC_RS13060.

Naphthalene degradation
- 2-Methylnaphthalene + Fumarate → Naphthyl-2-methyl-succinic acid in the cytosol. Spore photoproduct lyase (EC 4.1.99.-), encoded by WP_003363726.1 or CBC_RS00815.
- Naphthyl-2-methyl-succinic acid + Succinyl-CoA ⇌ Naphthyl-2-methyl-succinyl-CoA + Succinate in the cytosol. Acetyl-CoA:acetoacetyl-CoA transferase, alpha subunit (EC 2.8.3.8) (EC 2.8.3.-), encoded by (CBC_RS03680 or CBC_RS06085) and unknown gene.

Oxalate metabolism
- ATP + CoA + H+ + oxalate(2-) ⇌ AMP + oxalyl-CoA + Diphosphate in the cytosol. Oxalate:CoA ligase (AMP-forming) (EC 6.2.1.8), encoded by WP_043989212.1 or CBC_RS04755.

Cyanoamino acid metabolism
- (Z)-Phenylacetaldehyde oxime ⇌ Benzyl cyanide + H2O in the cytosol. (Z)-phenylacetaldehyde-oxime hydro-lyase, encoded by WP_003363983.1 or CBC_RS01510.

Oxidative phosphorylation
- H2O + Diphosphate → H+ + 2 phosphate in the cytosol. Inorganic Diphosphatase (EC 3.6.1.1), encoded by CBC_RS03940 or WP_003364804.1.

Isoquinoline alkaloid biosynthesis
- 1,2-Dehydroreticulinium + NADPH ⇌ NADP+ + (R)-Reticuline in the cytosol. (R)-reticuline:NADP+ oxidoreductase, encoded by WP_043989303.1.

Carbon fixation in photosynthetic organisms
- H2O + Sedoheptulose 1,7-bisphosphate → phosphate + Sedoheptulose 7-phosphate in the cytosol. Sedoheptulose 1,7-bisphosphate 1-phosphohydrolase, encoded by CBC_RS02005 or WP_003368415.1 or CBC_RS05180 or WP_003365353.1 or CBC_RS13520.

Selenoamino acid metabolism
- H2O + Se-Adenosylselenohomocysteine → Adenosine + Selenohomocysteine in the cytosol. Se-Adenosylselenohomocysteine Hydrolase (EC 3.3.1.1), encoded by WP_003365589.1.

ROS detoxification
- 2 H+ + 2 superoxide → Hydrogen peroxide + O2 in the cytosol. Superoxide Dismutase (EC 1.15.1.1), encoded by CBC_RS04260 or CBC_RS05485 or CBC_RS09920.
- Hydrogen peroxide + Reduced thioredoxin → 2 H2O + Oxidized thioredoxin in the cytosol. hydrogen peroxide reductase (thioredoxin) (EC 1.11.1.7), encoded by CBC_RS02095 or CBC_RS07405.

Taurine and hypotaurine metabolism
- L-arginine + Taurine ⇌ Ornithine + Taurocyamine in the cytosol. L-arginine:taurine amidinotransferase, encoded by CBC_RS10185.

D-Arginine and D-ornithine metabolism
- 2,4-Diaminopentanoate + H2O + NAD+ ⇌ 2-Amino-4-oxopentanoate + H+ + NADH + Ammonium in the cytosol. D-threo-2,4-diaminopentanoate:NAD+ oxidoreductase (deaminating), encoded by WP_003364414.1.
- 2,4-Diaminopentanoate + H2O + NADP+ ⇌ 2-Amino-4-oxopentanoate + H+ + NADPH + Ammonium in the cytosol. D-threo-2,4-diaminopentanoate:NADP+ oxidoreductase(phosphorylating), encoded by WP_003364414.1.

Sulfur metabolism
- H+ + NADPH + Oxidized thioredoxin ⇌ NADP+ + Reduced thioredoxin in the cytosol. Thioredoxin reductase (EC 1.8.1.9), encoded by CBC_RS06115 or WP_003363350.1 or CBC_RS02090 or WP_003365637.1.
- 2 Reduced glutathione + thiosulfate(2-) ⇌ Oxidized glutathione + Hydrogen sulfide + Sulfite in the cytosol. Thiosulfate thiol sulfurtransferase, encoded by CBC_RS05615 or WP_003367058.1 or CBC_RS09895 or CBC_RS07285.

Unassigned
- ATP + D-glycerate → 3-Phospho-D-glycerate + ADP + H+ in the cytosol. ATP:(R)-Glycerate 3-Phosphotransferase Ec:2.7.1.31, encoded by CBC_RS08025 or WP_003366282.1.